Secondary Metabolites: Cysteine Biosynthesis from Serine (SMP0466285)

Organism: Bacteroides finegoldii DSM 17565
Category: Metabolite Pathway / Metabolic
Propagated by homology from SMP0000993

Summary
The pathway starts with a 3-phosphoglyceric acid interacting with an NAD driven D-3-phosphoglycerate dehydrogenase / α-ketoglutarate reductase resulting in an NADH, a hydrogen ion and a phosphohydroxypyruvic acid. This compound then interacts with an L-glutamic acid through a 3-phosphoserine aminotransferase / phosphohydroxythreonine aminotransferase resulting in a oxoglutaric acid and a DL-D-phosphoserine. The latter compound then interacts with a water molecule through a phosphoserine phosphatase resulting in a phosphate and an L-serine. The L-serine interacts with an acetyl-coa through a serine acetyltransferase resulting in a release of a Coenzyme A and a O-Acetylserine. The O-acetylserine then interacts with a hydrogen sulfide through a O-acetylserine sulfhydrylase A resulting in an acetic acid, a hydrogen ion and an L-cysteine